GCF_000160535.1 (canc1993/cheshire-gapfilling): Lysine metabolism
Organism: an organism or community that the file does not name
6 reactions and 3 genes.
The model file names no subsystems; reactions are grouped by the subsystem or pathway that their identifiers have in BiGG, VMH, KEGG or MetaCyc, so a group may be only a fragment of its pathway.

- L-Lysine + O2 → CO2 + H+ + H2O + 5-Aminopentanamide in the cytosol. Lysine oxygenase (EC 1.13.12.2), no gene assigned.
- H2O + 5-Aminopentanamide → 5-Aminopentanoate + Ammonia in the cytosol. APENTAMAH (EC 3.5.1.30), encoded by WP_044123356.1.
- 2-Oxoglutarate + 5-Aminopentanoate ⇌ L-Glutamate + 5-Oxopentanoate in the cytosol. 5-aminopentanoate:2-oxoglutarate aminotransferase (EC 2.6.1.48), no gene assigned.
- H2O + Nicotinamide adenine dinucleotide + 5-Oxopentanoate → 2 H+ + Nicotinamide adenine dinucleotide - reduced + Glutarate in the cytosol. Glutarate-semialdehyde:NAD+ oxidoreductase (EC 1.2.1.20), no gene assigned.
- ATP + Coenzyme A + Glutarate → ADP + Phosphate + Glutaryl-CoA in the cytosol. Glutaryl-CoA synthetase (EC 6.2.1.6), encoded by WP_007174687.1.
- Flavin adenine dinucleotide oxidized + H+ + Glutaryl-CoA → Crotonoyl-CoA + CO2 + Flavin adenine dinucleotide reduced in the cytosol. Glutaryl-CoA dehydrogenase (citosol) (EC 1.3.99.7), encoded by WP_007173643.1.

Genes: WP_044123356.1, WP_007174687.1, WP_007173643.1